One subsystem of 698959.3 (emmamglass/Gardnerella_Pangenome), a genome-scale metabolic model of Gardnerella pickettii 00703C2mash: 4 reactions and 2 genes.
The model file names no subsystems; reactions are grouped by the subsystem or pathway that their identifiers have in BiGG, VMH, KEGG or MetaCyc, so a group may be only a fragment of its pathway.
The model names genes by KEGG entries, such as gvg:HMPREF0421_20841. These are probably homologs, not this organism's own genes.

reaction | equation | compartment | EC | gene rule | PMID
2-phenyl-1,3-propanediol monocarbamate:NAD+ oxidoreductase | 2-Phenyl-1,3-propanediol monocarbamate + NAD <=> 3-Carbamoyl-2-phenylpropionaldehyde + NADH + H+ | cytosol | 1.1.1.1 | gvg:HMPREF0421_20841 | -
4-hydroxy-5-phenyltetrahydro-1,3-oxazin-2-one:NAD+ oxidoreductase | 4-Hydroxy-5-phenyltetrahydro-1,3-oxazin-2-one + NAD => 5-Phenyl-1,3-oxazinane-2,4-dione + NADH + H+ | cytosol | 1.1.1.1 | gvg:HMPREF0421_20841 | -
alcophosphamide:NAD+ oxidoreductase | Aldophosphamide + NADH + H+ <=> Alcophosphamide + NAD | cytosol | 1.1.1.1 | gvg:HMPREF0421_20841 | -
4-Glutathionyl Cyclophosphamide Hydrolase | GSH + Aldophosphamide <=> 4-Glutathionyl cyclophosphamide + H2O | cytosol | 2.5.1.18 | abs:AZOBR_p1130155 | -

Subsystem: Drug metabolism - cytochrome P450